Vitamin B6 metabolism in an organism or community that the file does not name
Subsystem of SRR9206104.asm1 (Gibbons-Lab/2021_microbiome_course_data), a genome-scale metabolic model of an organism or community that the file does not name. It holds 3 reactions and 2 genes.
The model file names no subsystems; reactions are grouped by the subsystem or pathway that their identifiers have in BiGG, VMH, KEGG or MetaCyc, so a group may be only a fragment of its pathway.

reaction | equation | compartment | EC | gene rule | PMID
Pyridoxamine-pyruvic transaminase | Pyridoxamine + Pyruvate <=> L-Alanine + Pyridoxal | cytosol | - | - | -
Pyridoxine:NADP+ 4-oxidoreductase | H+ + NADPH + Pyridoxal => NADP+ + Pyridoxine | cytosol | 1.1.1.65 | k141_1085_259 | -
Pyridoxine oxidase | O2 + Pyridoxine => Hydrogen peroxide + Pyridoxal | cytosol | 1.1.3.12, 1.4.3.5 | k141_466_71 | -